Reactions with no subsystem in an organism or community that the file does not name (part 17 of 42)
Subsystem of Prokaryote_Universal (emmamglass/reconstructor), a genome-scale metabolic model of an organism or community that the file does not name. It holds 10670 reactions.

reaction | equation | compartment | EC | gene rule | PMID
fatty acid synthase - hepta-methyl triacontanoic acid | 2 NADPH + 3 H+ + D-methylmalonyl-CoA + hexa-methyl octacosanoate <-> H2O + 2 NADP + CoA + CO2 + hepta-methyl triacontanoic acid (C30:0, plus 7 methyl branches) | cytosol | - | - | -
fatty acid synthase - octa-methyl dotriacontanoic acid | 2 NADPH + 3 H+ + D-methylmalonyl-CoA + hepta-methyl triacontanoic acid (C30:0, plus 7 methyl branches) <-> H2O + 2 NADP + CoA + CO2 + octa-methyl dotriacontanoic acid (C32:0 with 7 methyl branches) | cytosol | - | - | -
tetra-acyl trehalose sulfate (sulfolipid-1) synthesis | 4 H+ + Palmitate + hepta-methyl triacontanoic acid (C30:0, plus 7 methyl branches) + 2 octa-methyl tetracontatricosanoic acid (C34:0, 8 methyl-branched carbons) + trehalose 2 sulfate <-> 4 H2O + sulfonated tetra-acyl trehalose | cytosol | - | - | -
fatty-acid-synthase---penta-methyl-hexacosanoic-acid | 2 NADPH + 3 H+ + D-methylmalonyl-CoA + tetra-methyl-lignoceric-acid <-> H2O + 2 NADP + CoA + CO2 + penta-methyl hexacosanoate | cytosol | - | - | -
fatty-acid-synthase---tri-methyl-lignoceric-acid | 2 NADPH + 3 H+ + D-methylmalonyl-CoA + tri-methyl behenic acid <-> H2O + 2 NADP + CoA + CO2 + tetra-methyl-lignoceric-acid | cytosol | - | - | -
Fatty acid oxidation (hexadecanoate:ubiquinone) | 7 H2O + ATP + 7 NAD + 8 CoA + Palmitate + 7 Ubiquinone-8 <-> 7 NADH + PPi + AMP + 8 Acetyl-CoA + 8 H+ + 7 Ubiquinol-8 | cytosol | - | - | -
Fatty acid oxidation (tetradecanoate) | 6 NADH + PPi + AMP + 7 Acetyl-CoA + 7 H+ + 6 FADH2 -> 6 H2O + ATP + 6 NAD + 7 CoA + 6 FAD + Myristic acid | cytosol | - | - | -
Phospholipase A1 (phosphatidate, n-C14:0) (periplasm) | H2O + 1,2-ditetradecanoyl-sn-glycerol 3-phosphate <-> H+ + Myristic acid + 2-tetradecanoyl-sn-glycerol 3-phosphate | cytosol | 3.1.1.32 | - | -
Phospholipase A1 (phosphatidylglycerol, n-C14:0) (periplasm) | H2O + Phosphatidylglycerol ditetradecanoyl <-> H+ + Myristic acid + 2-Acyl-sn-glycero-3-phosphoglycerol tetradecanoyl | cytosol | 3.1.1.32 | - | -
Phospholipase A2 (phosphatidate, n-C14:0) (periplasm) | H2O + 1,2-ditetradecanoyl-sn-glycerol 3-phosphate <-> 2 H+ + Myristic acid + 1-tetradecanoyl-sn-glycerol 3-phosphate | cytosol | 3.1.1.4 | - | -
Phospholipase A2 (phosphatidylethanolamine, n-C14:0) (periplasm) | H2O + phosphatidylethanolamine ditetradecanoyl <-> H+ + Myristic acid + 1-Acyl-sn-glycero-3-phosphoethanolamine tetradecanoyl | cytosol | 3.1.1.4 | - | -
Phospholipase A2 (phosphatidylglycerol, n-C14:0) (periplasm) | H2O + Phosphatidylglycerol ditetradecanoyl <-> H+ + Myristic acid + 1-Acyl-sn-glycero-3-phosphoglycerol tetradecanoyl | cytosol | 3.1.1.4 | - | -
fatty acid synthase (n-C16:0) | 2 NADPH + 3 H+ + Malonyl-CoA + Myristic acid -> H2O + 2 NADP + CoA + CO2 + Palmitate | cytosol | - | - | -
S-palmitoylprotein hydrolase | H2O + S-Palmitoylprotein <-> H+ + Palmitate + Protein L-cysteine | cytosol | 3.1.2.22 | - | -
RXN-12430 | H2O + (2R)-3-(hexadecanoyloxy)-2-[(9Z,12Z)-octadeca-9,12-dienoyloxy]propyl 2-(trimethylammonio)ethyl phosphate <-> H+ + Palmitate + 1-(9Z,12Z-octadecadienoyl)-sn-glycero-3-phosphocholine | cytosol | 3.1.1.32 | - | -
Retinyl Palmitate Hydrolyase | H2O + Retinol palmitate <-> H+ + Palmitate + 3,7-dimethyl-9-(2,6,6-trimethylcyclohex-1-en-1-yl)nona-2,4,6,8-tetraen-1-ol | cytosol | 3.1.1.1 | - | -
palmitate reductase/decarboxylase | H2O2 + H+ + Palmitate -> 2 H2O + CO2 + 1-pentadecene | cytosol | - | - | -
(16:1) Desaturase | NADH + O2 + H+ + Palmitate <-> 2 H2O + NAD + hexadecenoate | cytosol | 1.14.99.- | - | -
fatty-acid-CoA thioesterase (hexadecenoate) | H2O + Hexadecenoyl-CoA <-> CoA + 2 H+ + hexadecenoate | cytosol | - | - | -
Phospholipase A1 (phosphatidate, n-C16:1) (periplasm) | H2O + 1,2-dihexadec-9-enoyl-sn-glycerol 3-phosphate <-> H+ + hexadecenoate + 2-hexadec-9-enoyl-sn-glycerol 3-phosphate | cytosol | 3.1.1.32 | - | -
Phospholipase A1 (phosphatidylethanolamine, n-C16:1) (periplasm) | H2O + phosphatidylethanolamine dihexadec-9enoyl <-> H+ + hexadecenoate + 2-Acyl-sn-glycero-3-phosphoethanolamine hexadec-9-enoyl | cytosol | 3.1.1.32 | - | -
Phospholipase A1 (phosphatidylglycerol, n-C16:1) (periplasm) | H2O + Phosphatidylglycerol dihexadec-9-enoyl <-> H+ + hexadecenoate + 2-Acyl-sn-glycero-3-phosphoglycerol hexadec-9-enoyl | cytosol | 3.1.1.32 | - | -
Phospholipase A2 (phosphatidate, n-C16:1) (periplasm) | H2O + 1,2-dihexadec-9-enoyl-sn-glycerol 3-phosphate <-> H+ + hexadecenoate + 1-hexadec-9-enoyl-sn-glycerol 3-phosphate | cytosol | 3.1.1.4 | - | -
Phospholipase A2 (phosphatidylethanolamine, n-C16:1) (periplasm) | H2O + phosphatidylethanolamine dihexadec-9enoyl <-> H+ + hexadecenoate + 1-Acyl-sn-glycero-3-phosphoethanolamine hexadec-9-enoyl | cytosol | 3.1.1.4 | - | -
Phospholipase A2 (phosphatidylglycerol, n-C16:1) (periplasm) | H2O + Phosphatidylglycerol dihexadec-9-enoyl <-> H+ + hexadecenoate + 1-Acyl-sn-glycero-3-phosphoglycerol hexadec-9-enoyl | cytosol | 3.1.1.4 | - | -
fatty-acid--CoA ligase (hexadecenoate), peroxisomal | ATP + CoA + hexadecenoate <-> PPi + AMP + Hexadecenoyl-CoA | cytosol | - | - | -
hexadecenoyl-coa cis-trans isomerization | Hexadecenoyl-CoA <-> H+ + (2E)-Hexadecenoyl-CoA | cytosol | 5.3.3.8 | - | -
Palmitoyl-CoA desaturase (n-C16:0CoA -> n-C16:1CoA) | NADPH + O2 + 2 H+ + Palmitoyl-CoA <-> 2 H2O + NADP + Hexadecenoyl-CoA | cytosol | - | - | -
fatty-acid--CoA ligase (hexadecenoate) | ATP + CoA + hexadecenoate <-> PPi + AMP + Hexadecenoyl-CoA | cytosol | - | - | -
Fatty acid oxidation (n-C16:1) | 7 H2O + ATP + 7 NAD + 8 CoA + 6 FAD + hexadecenoate <-> 7 NADH + PPi + AMP + 8 Acetyl-CoA + 8 H+ + 6 FADH2 | cytosol | - | - | -
Fatty acid oxidation (octadecanoate) | 8 NADH + PPi + AMP + 9 Acetyl-CoA + 9 H+ + 8 FADH2 -> 8 H2O + ATP + 8 NAD + 9 CoA + 8 FAD + ocdca | cytosol | - | - | -
fatty acid synthase - methyl-arachidic acid | 2 NADPH + 3 H+ + D-methylmalonyl-CoA + ocdca <-> H2O + 2 NADP + CoA + CO2 + methyl arachidic acid | cytosol | - | - | -
fatty acid synthase - di-methyl-behenic acid | 2 NADPH + 3 H+ + D-methylmalonyl-CoA + methyl arachidic acid <-> H2O + 2 NADP + CoA + CO2 + di-methyl behenic acid | cytosol | - | - | -
fatty-acid-synthase---tri-methyl-lignoceric-acid | 2 NADPH + 3 H+ + D-methylmalonyl-CoA + di-methyl behenic acid <-> H2O + 2 NADP + CoA + CO2 + tri-methyl-lignoceric-acid-TB | cytosol | - | - | -
fatty-acid-synthase---tetra-methyl-hexacosanoic-acid | 2 NADPH + 3 H+ + D-methylmalonyl-CoA + tri-methyl-lignoceric-acid-TB <-> H2O + 2 NADP + CoA + CO2 + tetra-methyl hexacosanoate | cytosol | - | - | -
fatty acid synthase - penta-methyl octacosanoic acid | 2 NADPH + 3 H+ + D-methylmalonyl-CoA + tetra-methyl hexacosanoate <-> H2O + 2 NADP + CoA + CO2 + penta-methyl octacosanoate | cytosol | - | - | -
fatty acid synthase - hexa-methyl triacontanoic acid | 2 NADPH + 3 H+ + D-methylmalonyl-CoA + penta-methyl octacosanoate <-> H2O + 2 NADP + CoA + CO2 + hexa-methyl triacontanoic acid (C30:0, plus 6 methyl branches) | cytosol | - | - | -
fatty acid synthase - hepta-methyl dotriacontanoic acid | 2 NADPH + 3 H+ + D-methylmalonyl-CoA + hexa-methyl triacontanoic acid (C30:0, plus 6 methyl branches) <-> H2O + 2 NADP + CoA + CO2 + hepta-methyl dotriacontanoic acid (7 methyl branches) | cytosol | - | - | -
fatty acid synthase - octa-methyl tetracontatricosanoic acid | 2 NADPH + 3 H+ + D-methylmalonyl-CoA + hepta-methyl dotriacontanoic acid (7 methyl branches) <-> H2O + 2 NADP + CoA + CO2 + octa-methyl tetracontatricosanoic acid (C34:0, 8 methyl-branched carbons) | cytosol | - | - | -
Fatty acid hydroxylase | NADPH + O2 + H+ + octa-methyl tetracontatricosanoic acid (C34:0, 8 methyl-branched carbons) <-> H2O + NADP + 10 hydroxy octa-methyl tetracontatricosanoic acid (C34:0, 8 methyl-branched carbons, 1 hydroxylated carbon) | cytosol | - | - | -
Fatty acid oxidation (octadecanoate:ubiquinone) | 8 H2O + ATP + 8 NAD + 9 CoA + ocdca + 8 Ubiquinone-8 <-> 8 NADH + PPi + AMP + 9 Acetyl-CoA + 9 H+ + 8 Ubiquinol-8 | cytosol | - | - | -
beta-lysine acetyltransferase | Acetyl-CoA + L-beta-Lysine <-> CoA + H+ + N-epsilon-acetyl-beta-lysine | cytosol | - | - | -
Fatty acid oxidation (octadecenoate) | 8 H2O + ATP + 8 NAD + 9 CoA + 7 FAD + octadecenoate <-> 8 NADH + PPi + AMP + 9 Acetyl-CoA + 9 H+ + 7 FADH2 | cytosol | - | - | -
mycothiol synthase | Acetyl-CoA + cys-1D-myo-inositol 2-deoxy-D-glucopyranoside <-> CoA + H+ + mycothiol (reduced) | cytosol | - | - | -
conjugated mycothiol synthesis | bimane + mycothiol (reduced) <-> 2 H+ + bimane conjugated mycothiol (mtb) | cytosol | - | - | -
conjugated glutathione amidase (Mtb) | H2O + bimane conjugated mycothiol (mtb) <-> acetyl-cystine-bimane + 1D-myo-inositol 2-deoxy-D-glucopyranoside | cytosol | - | - | -
cys-1D-myo-inositol 2-deoxy-D-glucopyranoside synthase | ATP + L-Cysteine + 1D-myo-inositol 2-deoxy-D-glucopyranoside <-> PPi + AMP + 2 H+ + cys-1D-myo-inositol 2-deoxy-D-glucopyranoside | cytosol | - | - | -
acetyl-CoA carboxylase carboxyl transferase subunit alpha | H2O + ATP + CO2 + Acetyl-CoA -> ADP + Phosphate + 2 H+ + Malonyl-CoA | cytosol | - | - | -
fatty-acyl-CoA synthase (n-C18:0CoA) | 2 NADPH + 3 H+ + Malonyl-CoA + Palmitoyl-CoA -> H2O + 2 NADP + CoA + CO2 + strcoa | cytosol | - | - | -
stearoyl-CoA desaturase (n-C18:0CoA -> n-C18:1CoA) | NADPH + O2 + 2 H+ + strcoa <-> 2 H2O + NADP + Octadecenoyl-CoA | cytosol | - | - | -
Octadecenoyl-coa cis-trans isomerization | Octadecenoyl-CoA <-> H+ + (2E)-Octadecenoyl-CoA | cytosol | 5.3.3.8 | - | -
acyl-CoA dehydrogenase (octadecanoyl-CoA) | FADH2 + (2E)-Octadecenoyl-CoA -> FAD + strcoa | cytosol | 1.3.99.3 | - | -
stearoyl-1-acylglycerol-3-phosphate O-acyltransferase | H+ + strcoa + 1-octadecanoyl-sn-glycerol 3-phosphate <-> CoA + 1,2-dioctadecanoyl-sn-glycerol 3-phosphate | cytosol | 2.3.1.51 | - | -
Phosphatidate phosphatase (n-C18:0) | H2O + 1,2-dioctadecanoyl-sn-glycerol 3-phosphate <-> Phosphate + H+ + 1,2-Diacyl-sn-glycerol dioctadecanoyl | cytosol | 3.1.3.4 | - | -
stearoyl-UDP-glucosyltransferase (monoglucosyl) | UDP-glucose + 1,2-Diacyl-sn-glycerol dioctadecanoyl <-> UDP + Monoglucosyl-1,2 distearoylglycerol | cytosol | - | - | -
stearoyl-UDP-glucosyltransferase (diglucosyl) | UDP-glucose + Monoglucosyl-1,2 distearoylglycerol <-> UDP + Diglucosyl-1,2 distearoylglycerol | cytosol | - | - | -
stearoyl-UDP-glucosyltransferase (triglucosyl) | UDP-glucose + Diglucosyl-1,2 distearoylglycerol <-> UDP + Triglucosyl-1,2 distearoylglycerol | cytosol | - | - | -
stearoyl-lipoteichoic acid synthesis (n=24), linked, unsubstituted | 24 CDPglycerol + Diglucosyl-1,2 distearoylglycerol <-> 24 CMP + 24 H+ + Stearoyllipoteichoic acid (n=24), linked, unsubstituted | cytosol | 2.7.8.12 | - | -
stearoyl-lipoteichoic acid synthesis (n=24), linked, glucose substituted | 24 UDP-glucose + Stearoyllipoteichoic acid (n=24), linked, unsubstituted <-> 24 UDP + Stearoyllipoteichoic acid (n=24), linked, glucose substituted | cytosol | 2.4.1.52 | - | -
stearoyl-lipoteichoic acid synthesis (n=24), linked, N-acetylglucosamine substituted | 24 UDP-N-acetylglucosamine + Stearoyllipoteichoic acid (n=24), linked, unsubstituted <-> 24 UDP + Stearoyllipoteichoic acid (n=24), linked, N-acetyl-D-glucosamine | cytosol | 2.7.8.- | - | -
Phosphatidate phosphatase (n-C18:0) | H2O + 1,2-dioctadecanoyl-sn-glycerol 3-phosphate <-> Phosphate + H+ + 1,2-Diacyl-sn-glycerol dioctadecanoyl | cytosol | 3.1.3.4 | - | -
Fatty Acid Elongase-(Nad) | 2 NADH + 3 H+ + Malonyl-CoA + strcoa -> H2O + 2 NAD + CoA + CO2 + Icosanoyl-CoA | cytosol | 2.3.1.119 | - | -
Fatty Acid Elongase-(Nadp) | 2 NADPH + 3 H+ + Malonyl-CoA + strcoa -> H2O + 2 NADP + CoA + CO2 + Icosanoyl-CoA | cytosol | 2.3.1.119 | - | -
RXN-7904 | ATP + CoA + 3 H+ + Linoleate <-> PPi + AMP + strcoa | cytosol | 6.2.1.3 | - | -
RXN-7904 | ATP + CoA + 5 H+ + Linolenate <-> PPi + AMP + strcoa | cytosol | 6.2.1.3 | - | -
RXN-7904 | ATP + CoA + H+ + Oleate <-> PPi + AMP + strcoa | cytosol | 6.2.1.3 | - | -
RXN-7904 | ATP + CoA + 3 H+ + Linoleate <-> PPi + AMP + strcoa | cytosol | 6.2.1.3 | - | -
RXN-7904 | ATP + CoA + 5 H+ + Linolenate <-> PPi + AMP + strcoa | cytosol | 6.2.1.3 | - | -
RXN-7904 | ATP + CoA + H+ + Oleate <-> PPi + AMP + strcoa | cytosol | 6.2.1.3 | - | -
rxn42526_c | 2 NADPH + 2 H+ + strcoa <-> 2 NADP + CoA + 1-hydroxyoctadecane | cytosol | - | - | -
alcohol dehydrogenase [NAD(P)+] | NADP + 1-hydroxyoctadecane <-> NADPH + 3 H+ + 9-octadecenal | cytosol | 1.1.1.71 | - | -
alcohol dehydrogenase [NAD(P)+] | NAD + 1-hydroxyoctadecane <-> NADH + 3 H+ + 9-octadecenal | cytosol | 1.1.1.71 | - | -
Aldehyde Dehydrogenase [Nad(P)+] | H2O + NADP + 9-octadecenal <-> NADPH + 6 H+ + (9Z,12Z,15E)-octadeca-9,12,15-trienoate | cytosol | 1.2.1.5 | - | -
Aldehyde Dehydrogenase [Nad(P)+] | H2O + NAD + 9-octadecenal <-> NADH + 6 H+ + (9Z,12Z,15E)-octadeca-9,12,15-trienoate | cytosol | 1.2.1.5 | - | -
Aldehyde Dehydrogenase [Nad(P)+] | H2O + NADP + 9-octadecenal <-> NADPH + 8 H+ + (9Z,12Z)-octadeca-9,12-dien-6-ynoate | cytosol | 1.2.1.5 | - | -
Aldehyde Dehydrogenase [Nad(P)+] | H2O + NAD + 9-octadecenal <-> NADH + 8 H+ + (9Z,12Z)-octadeca-9,12-dien-6-ynoate | cytosol | 1.2.1.5 | - | -
Aldehyde Dehydrogenase [Nad(P)+] | H2O + NADP + 9-octadecenal <-> NADPH + 8 H+ + Stearidonic acid | cytosol | 1.2.1.5 | - | -
Aldehyde Dehydrogenase [Nad(P)+] | H2O + NAD + 9-octadecenal <-> NADH + 8 H+ + Stearidonic acid | cytosol | 1.2.1.5 | - | -
Aldehyde Dehydrogenase [Nad(P)+] | H2O + NADP + 9-octadecenal <-> NADPH + 10 H+ + (9Z,12Z,15Z)-octadecatrien-6-ynoate | cytosol | 1.2.1.5 | - | -
Aldehyde Dehydrogenase [Nad(P)+] | H2O + NAD + 9-octadecenal <-> NADH + 10 H+ + (9Z,12Z,15Z)-octadecatrien-6-ynoate | cytosol | 1.2.1.5 | - | -
Aldehyde Dehydrogenase [Nad(P)+] | H2O + NADP + 9-octadecenal <-> NADPH + 2 H+ + Elaidinsaure | cytosol | 1.2.1.5 | - | -
Aldehyde Dehydrogenase [Nad(P)+] | H2O + NAD + 9-octadecenal <-> NADH + 2 H+ + Elaidinsaure | cytosol | 1.2.1.5 | - | -
Aldehyde Dehydrogenase [Nad(P)+] | H2O + NADP + 9-octadecenal <-> NADPH + 6 H+ + Gamolenic acid | cytosol | 1.2.1.5 | - | -
gamma-Linolenic acid:CoA ligase (AMP-forming) | ATP + CoA + Gamolenic acid -> PPi + AMP + H+ + gamma-Linolenoyl-CoA | cytosol | - | - | -
Aldehyde Dehydrogenase [Nad(P)+] | H2O + NAD + 9-octadecenal <-> NADH + 6 H+ + Gamolenic acid | cytosol | 1.2.1.5 | - | -
Aldehyde Dehydrogenase [Nad(P)+] | H2O + NADP + 9-octadecenal <-> NADPH + 4 H+ + (9Z,12E)-octadeca-9,12-dienoate | cytosol | 1.2.1.5 | - | -
Aldehyde Dehydrogenase [Nad(P)+] | H2O + NAD + 9-octadecenal <-> NADH + 4 H+ + (9Z,12E)-octadeca-9,12-dienoate | cytosol | 1.2.1.5 | - | -
Aldehyde Dehydrogenase [Nad(P)+] | H2O + NADP + 9-octadecenal -> NADPH + 6 H+ + (8E,10E,12Z)-octadeca-8,10,12-trienoate | cytosol | 1.2.1.5 | - | -
Aldehyde Dehydrogenase [Nad(P)+] | H2O + NAD + 9-octadecenal -> NADH + 6 H+ + (8E,10E,12Z)-octadeca-8,10,12-trienoate | cytosol | 1.2.1.5 | - | -
Aldehyde Dehydrogenase [Nad(P)+] | H2O + NADP + 9-octadecenal -> NADPH + 6 H+ + Punicic acid | cytosol | 1.2.1.5 | - | -
Aldehyde Dehydrogenase [Nad(P)+] | H2O + NAD + 9-octadecenal -> NADH + 6 H+ + Punicic acid | cytosol | 1.2.1.5 | - | -
Aldehyde Dehydrogenase [Nad(P)+] | H2O + NADP + 9-octadecenal -> NADPH + 6 H+ + alpha-Eleostearic acid | cytosol | 1.2.1.5 | - | -
Aldehyde Dehydrogenase [Nad(P)+] | H2O + NAD + 9-octadecenal -> NADH + 6 H+ + alpha-Eleostearic acid | cytosol | 1.2.1.5 | - | -
Aldehyde Dehydrogenase [Nad(P)+] | H2O + NADP + 9-octadecenal <-> NADPH + 2 H+ + Petroselinic acid | cytosol | 1.2.1.5 | - | -
Aldehyde Dehydrogenase [Nad(P)+] | H2O + NAD + 9-octadecenal <-> NADH + 2 H+ + Petroselinic acid | cytosol | 1.2.1.5 | - | -
Aldehyde Dehydrogenase [Nad(P)+] | H2O + NADP + 9-octadecenal <-> NADPH + 4 H+ + (6Z,9Z)-octadecadi-6,9-enoate | cytosol | 1.2.1.5 | - | -
Aldehyde Dehydrogenase [Nad(P)+] | H2O + NAD + 9-octadecenal <-> NADH + 4 H+ + (6Z,9Z)-octadecadi-6,9-enoate | cytosol | 1.2.1.5 | - | -
Aldehyde Dehydrogenase [Nad(P)+] | H2O + NADP + 9-octadecenal <-> NADPH + 4 H+ + Linoleate | cytosol | 1.2.1.5 | - | -
RXN-11670 | Linoleate + 1-Methyl-1-phenylethyl hydroperoxide -> Vernolic acid + 1-hydroxycumene | cytosol | 1.11.-.- | - | -
RXN-12659 | H2O2 + 2 Linoleate -> 2 H+ + (+/-)9(10)-EpOME + 12,13-epoxy-9-cis-octadecenoate | cytosol | 1.11.2.- | - | -
linoleate 9R-lipoxygenase | O2 + Linoleate -> (9R)-HPODE | cytosol | 1.13.11.- | - | -
linoleate reductase/decarboxylase | H2O2 + H+ + Linoleate -> 2 H2O + CO2 + 1,8,11-heptadecatriene | cytosol | - | - | -
Aldehyde Dehydrogenase [Nad(P)+] | H2O + NAD + 9-octadecenal <-> NADH + 4 H+ + Linoleate | cytosol | 1.2.1.5 | - | -
Lysophopholipase L2 | H2O + 1-(9Z,12Z-octadecadienoyl)-sn-glycero-3-phosphocholine <-> H+ + Glycerophosphocholine + Linoleate | cytosol | 3.1.1.5 | - | -
1-(1-Alkenyl)-sn-glycero-3-phosphocholine acylhydrolase | H2O + 1-Alkenylglycerophosphocholine <-> H+ + Glycerophosphocholine + Alkenate | cytosol | 3.1.1.5 | - | -
Lysophospholipase L (acyl transfer to phosphatidylglycerol) | acyl-glycerophosphocholine + Phospatidylglycerol (Ecoli) <-> Glycerophosphocholine + acyl phosphatidylglycerol | cytosol | - | - | -
Lysophopholipase L2 | H2O + 2-Acylglycero-Phosphocholines <-> H+ + Glycerophosphocholine + Carboxylates | cytosol | 3.1.1.5 | - | -
Lysophopholipase L2 | H2O + 2-Acylglycero-Phosphocholines <-> H+ + Glycerophosphocholine + Carboxylates | cytosol | 3.1.1.5 | - | -
Lecithinase B | H2O + 2-Acylglycero-Phosphocholines <-> H+ + Glycerophosphocholine + Carboxylates | cytosol | 3.1.1.5 | - | -
Sn-Glycero-3-Phosphocholine Cholinephosphohydrolase | H2O + Glycerophosphocholine -> H+ + Glycerol + Phosphocholine | cytosol | 3.1.4.38 | - | -
Glycerol hydro-lyase | Glycerol -> H2O + D-Lactaldehyde | cytosol | 4.2.1.30 | - | -
alcohol dehydrogenase [NAD(P)+] | NADP + (2S)-propane-1,2-diol <-> NADPH + H+ + D-Lactaldehyde | cytosol | 1.1.1.71 | - | -
alcohol dehydrogenase [NAD(P)+] | NAD + (2S)-propane-1,2-diol <-> NADH + H+ + D-Lactaldehyde | cytosol | 1.1.1.71 | - | -
Aldehyde Dehydrogenase [Nad(P)+] | H2O + NADP + D-Lactaldehyde <-> NADPH + 2 H+ + L-Lactate | cytosol | 1.2.1.5 | - | -
Lactate Oxidation | L-Lactate + Ubiquinone-8 -> Pyruvate + Ubiquinol-8 | cytosol | 1.1.2.3 | - | -
(3R)-citramalyl-CoA pyruvate-lyase (acetyl-CoA-forming) | (3R)-Citramalyl-CoA <-> Pyruvate + Acetyl-CoA | cytosol | 4.1.3.46 | - | -
rxn40519_c | Pyruvate + H+ + Chalcone -> CO2 + (R)-1,3-diphenyl-pentane-1,4-dione | cytosol | 2.2.1.12 | - | -
rxn41213_c | Pyruvate + (R)-2-Hydroxyglutarate <-> 2-Oxoglutarate + D-Lactate | cytosol | 1.1.99.40 | - | -
(S)-2-(4-chloro-2-methylphenoxy)propanoate,2-oxoglutarate:oxygen oxidoreductase (pyruvate-forming) | O2 + 2-Oxoglutarate + (2S)-2-(4-chloro-2-methylphenoxy)propanoate -> CO2 + Pyruvate + Succinate + 4-Chloro-2-methylphenol | cytosol | 1.14.11.43 | - | -
rxn41564_c | Phosphate + Phosphoenolpyruvate + H+ <-> PPi + Pyruvate | cytosol | - | - | -
rxn41956_c | Phosphoenolpyruvate + -His- <-> Pyruvate + Hpr-pi-phospho-L-histidines | cytosol | 2.7.3.9 | - | -
rxn42055_c | H2O + Pyruvate + Ubiquinone-6 -> CO2 + Acetate + Ubiquinol-6 | cytosol | 1.2.5.1 | - | -
rxn42082_c | Pyruvate + H+ + Unsaturated-carbonyl-compounds <-> CO2 + an n-acetyl-(n-2)-oxo-compound | cytosol | - | - | -
rxn42825_c | Pyruvate + H+ + (E)-3-(2-hydroxyphenyl)-1-phenylprop-2-en-1-one -> CO2 + 3-(2-hydroxyphenyl)-1-phenylpentane-1,4-dione | cytosol | - | - | -
rxn42848_c | Pyruvate + H+ + (E)-4-phenylbut-3-en-2-one -> CO2 + (R)-phenylhexane-2,5-dione | cytosol | - | - | -
rxn42933_c | 5-acetamido-3,5-dideoxy-D-glycero-beta-D-galacto-non-2-ulopyranosonate <-> Pyruvate + N-acetyl-beta-D-mannosamine | cytosol | 4.1.3.3 | - | -
rxn43439_c | Pyruvate + Octylamine <-> L-Alanine + 1-Octanal | cytosol | - | - | -
rxn41790_c | H2O + N-acetyl-alpha-D-muramoyl-L-alanine <-> L-Alanine + N-Acetylmuramate | cytosol | 3.5.1.28 | - | -
rxn44533_c | L-Alanine + 2-methylpropionaldehyde <-> Pyruvate + Isobutylamine | cytosol | - | - | -
pyruvate:alpha,beta-unsaturated carbonyl compound acetaldehydetransferase (decarboxylating) | Pyruvate + H+ + E-2-keto-alk-3-ene <-> CO2 + 4-Acetyl-2-keto-compounds | cytosol | - | - | -
rxn45067_c | H2O + NADP + N-(R-1-carboxyethyl)-S-methyl-S-methionine <-> NADPH + Pyruvate + H+ + S-Methyl-L-methionine | cytosol | - | - | -
rxn45133_c | Pyruvate + H+ + (E)-dec-3-en-2-one -> CO2 + (S)-3-hexanylhexane-2,5-dione | cytosol | - | - | -
rxn45923_c | H2O + NADP + yersinopine <-> NADPH + Pyruvate + H+ + (2S)-2-amino-4-{[(1S)-1-carboxy-2-(1H-imidazol-4-yl)ethyl]amino}butanoate | cytosol | - | - | -
rxn47229_c | 2 NAD + Lactate + 2 Reduced-ferredoxins <-> 2 NADH + Pyruvate + 2 Oxidized-ferredoxins | cytosol | 1.3.1.110 | - | -
rxn47470_c | Pyruvate + H+ + (3E)-non-3-en-2-one -> CO2 + (S)-3-pentanylhexane-2,5-dione | cytosol | - | - | -
rxn47936_c | Pyruvate + H+ + (2E)-fatty aldehyde <-> CO2 + CPD-16987 | cytosol | - | - | -
rxn41077_c | ETR-Quinols + 2 Oxidized-ferredoxins <-> 2 H+ + ETR-Quinones + 2 Reduced-ferredoxins | cytosol | - | - | -
NADPH dehydrogenase (quinone) | NADPH + H+ + ETR-Quinones <-> NADP + ETR-Quinols | cytosol | 1.6.5.10 | - | -
rxn41012_c | H2O + 2 ETR-Quinones + (-)-DCA C(1-) <-> H+ + 2 ETR-Quinols + (-)-DCA-CC | cytosol | 1.1.5.h | - | -
rxn41811_c | H+ + Sulfite + H2S + ETR-Quinones <-> H2S2O3 + ETR-Quinols | cytosol | 1.8.5.5 | - | -
rxn00625 | H2S2O3 -> S + Sulfite | cytosol | - | - | -
hydrogen sulfide:NAD+ oxidoreductase (CoA-dependent) | NAD + H2S <-> NADH + S | cytosol | 1.8.1.18 | - | -
hydrogen sulfide:NADP+ oxidoreductase (CoA-dependent) | NADP + H2S <-> NADPH + S | cytosol | - | - | -
rxn42669_c | 3 H2O + 3 H+ + H2S + 3 Oxidized-Factor-F420 <-> Sulfite + 3 Reduced-Factor-F420 | cytosol | 1.8.98.3 | - | -
rxn44842_c | Sulfite + -Cys- <-> H2O + SoxY-Systeine-Sulfinate | cytosol | - | - | -
rxn46747_c | L-Cysteate <-> Sulfite + Dehydroalanine | cytosol | - | - | -
rxn42258_c | 4-methyl-4-sulfanylpentan-2-one-[Cys] conjugate <-> Dehydroalanine + 4-MMP | cytosol | - | - | -
rxn43492_c | 3-sulfanylpentan-1-ol-L-cysteine <-> Dehydroalanine + 3-mercapto-1-pentanol | cytosol | - | - | -
rxn43807_c | S-Alkyl-L-Cysteines <-> Dehydroalanine + Alkyl-Thiols | cytosol | - | - | -
rxn44489_c | Djenkolate <-> Dehydroalanine + S-(mercaptomethyl)-L-cysteine | cytosol | - | - | -
rxn44864_c | L-Tyrosine <-> Phenol + Dehydroalanine | cytosol | - | - | -
UDPglucose:phenol beta-D-glucosyltransferase | UDP-glucose + Phenol -> UDP + Aryl beta-D-glucoside | cytosol | 2.4.1.35 | - | -
rxn11584 | H2O + Aryl dialkyl phosphate <-> H+ + Phenol + Dialkyl phosphate | cytosol | 3.1.8.1 | - | -
rxn46500_c | NADH + O2 + H+ + Phenol -> H2O + NAD + Quinol | cytosol | 1.14.13.M33 | - | -
NADH:quinone oxidoreductase | NAD + Quinol <-> NADH + H+ + Chinone | cytosol | 1.6.5.2 | - | -
P-Diphenol Oxidase | O2 + 4 Quinol -> 2 H2O + 4 (4-hydroxyphenyl)oxidanyl | cytosol | 1.10.3.2 | - | -
Quinone Reductase | NADPH + (4-hydroxyphenyl)oxidanyl -> NADP + Quinol | cytosol | 1.6.5.2 | - | -
rxn44770_c | H2O2 + Quinol -> 2 H2O + Chinone | cytosol | - | - | -
Quinone Reductase | NADH + (4-hydroxyphenyl)oxidanyl -> NAD + Quinol | cytosol | 1.6.5.2 | - | -
Quinone Reductase | NADPH + (4-hydroxyphenyl)oxidanyl -> NADP + Quinol | cytosol | 1.6.5.2 | - | -
Quinone Reductase | NADH + (4-hydroxyphenyl)oxidanyl -> NAD + Quinol | cytosol | 1.6.5.2 | - | -
dihydroorotate dehydrogenase | S-Dihydroorotate + (4-hydroxyphenyl)oxidanyl -> H+ + Orotate + Quinol | cytosol | 1.3.5.2 | - | -
NADH dehydrogenase (quinone) | 2 NADH + (4-hydroxyphenyl)oxidanyl -> 2 NAD + H+ + Quinol | cytosol | 1.6.99.5 | - | -
Glycerol-3-phosphate dehydrogenase | Glycerol-3-phosphate + (4-hydroxyphenyl)oxidanyl -> H+ + Glycerone-phosphate + Quinol | cytosol | 1.1.5.3 | - | -
2-amino-4,5-dihydroxy-6-oxo-7-(phosphonooxy)heptanoate L-aspartate-4-semialdehyde-lyase (glycerone-phosphate-forming) | 2-Amino-4,5-dihydroxy-6-one-heptanoic acid-7-phosphate <-> Glycerone-phosphate + L-Aspartate4-semialdehyde | cytosol | 4.1.2.56 | - | -
rxn41091_c | Glycerone-phosphate + 3-oxodecanoyl-acp <-> ACP + 2-oxo-3-(phosphooxy)propyl 3-oxodecanoate | cytosol | 2.3.1.ch | - | -
[Acyl-carrier-protein] acetyltransferase | CoA + Dodecanoyl-ACP <-> Lauroyl-CoA + ACP | cytosol | - | - | -
acyl-CoA dehydrogenase (dodecanoyl-CoA) | NAD + Lauroyl-CoA <-> NADH + H+ + (2E)-Dodecenoyl-CoA | cytosol | - | - | -
lauroyl-CoA dehydrogenase | H+ + Lauroyl-CoA + ETF-Oxidized <-> (2E)-Dodecenoyl-CoA + ETF-Reduced | cytosol | - | - | -
ETFCLOS-RXN | NADH + 2 H+ + ETF-Oxidized <-> NAD + ETF-Reduced | cytosol | 1.5.1.M1 | - | -
glutaryl coenzyme A dehydrogenase | 2 H+ + Glutaryl-CoA + ETF-Oxidized <-> CO2 + Crotonyl-CoA + ETF-Reduced | cytosol | 1.3.8.6 | - | -
3-Hydroxybutyryl-CoA-hydratase | H2O + H+ + Crotonyl-CoA <-> 3-Hydroxybutyryl-CoA | cytosol | - | - | -
Butyryl-CoA-hydratase | NAD + Butyrate-Coa <-> NADH + 2 H+ + Crotonyl-CoA | cytosol | - | - | -
Fatty Acyl Coenzyme A Dehydrogenase | H+ + ETF-Oxidized + Saturated-Fatty-Acyl-CoA <-> 2,3-dehydroacyl-CoA + ETF-Reduced | cytosol | 1.3.8.-, 1.3.99.3 | - | -
acyl CoA dehydrogenase | H+ + ETF-Oxidized + Saturated-Fatty-Acyl-CoA <-> 2,3-dehydroacyl-CoA + ETF-Reduced | cytosol | 1.3.8.-, 1.3.99.3 | - | -
acyl CoA dehydrogenase | H+ + ETF-Oxidized + Saturated-Fatty-Acyl-CoA <-> 2,3-dehydroacyl-CoA + ETF-Reduced | cytosol | 1.3.8.-, 1.3.99.3 | - | -
acyl CoA dehydrogenase | H+ + ETF-Oxidized + Saturated-Fatty-Acyl-CoA <-> 2,3-dehydroacyl-CoA + ETF-Reduced | cytosol | 1.3.8.-, 1.3.99.3 | - | -
rxn40677_c | H+ + ETF-Oxidized + (11Z)-octadecenoyl-CoA <-> ETF-Reduced + (2E,11Z)-octadecadienoyl-CoA | cytosol | 1.3.8.- | - | -
rxn41545_c | H+ + ETF-Oxidized + Very-long-Chain-234-Saturated-acyl-CoAs <-> ETF-Reduced + Very-Long-Chain-Trans-23-Dehydroacyl-CoA | cytosol | 1.3.8.9 | - | -
rxn42731_c | Ubiquinone-6 + ETF-Reduced <-> H+ + Ubiquinol-6 + ETF-Oxidized | cytosol | 1.5.5.1 | - | -
rxn42884_c | H+ + (9Z)-hexadec-9-enoyl-CoA + ETF-Oxidized <-> ETF-Reduced + (2E,9Z)-hexadecadienoyl-CoA | cytosol | - | - | -
rxn45559_c | H+ + ETF-Oxidized + (7Z)-tetradec-7-enoyl-CoA <-> ETF-Reduced + (2E,7Z)-tetradecenoyl-CoA | cytosol | - | - | -
rxn47726_c | H+ + ETF-Oxidized + (5Z)-dodec-5-enoyl-CoA <-> ETF-Reduced + (2E,5Z)-dodecenoyl-CoA | cytosol | - | - | -
rxn41507_c | (S)-3-hydroxy-(5Z)-dodecenoyl-CoA <-> H2O + (2E,5Z)-dodecenoyl-CoA | cytosol | - | - | -
rxn45966_c | (S)-3-hydroxy-(7Z)-tetradecenoyl-CoA <-> H2O + (2E,7Z)-tetradecenoyl-CoA | cytosol | - | - | -
rxn45642_c | H2O + (2E,9Z)-hexadecadienoyl-CoA <-> (S)-3-hydroxy-(9Z)-hexadecenoyl-CoA | cytosol | - | - | -
rxn40898_c | NADH + H+ + 3-oxo-(9Z)-hexadecenoyl-CoA <-> NAD + (S)-3-hydroxy-(9Z)-hexadecenoyl-CoA | cytosol | - | - | -
rxn44753_c | H2O + (2E,11Z)-octadecadienoyl-CoA <-> (S)-3-hydroxy-(11Z)-octadecenoyl-CoA | cytosol | - | - | -
rxn42480_c | NADH + H+ + (11Z)-3-ketooctadecenoyl-CoA(4-) <-> NAD + (S)-3-hydroxy-(11Z)-octadecenoyl-CoA | cytosol | - | - | -
3-Oxo-Myristoyl-[Acyl-Carrier Protein] Synthase | H+ + Malonyl-CoA + Lauroyl-CoA <-> CoA + CO2 + 3-Oxotetradecanoyl-CoA | cytosol | 2.3.1.- | - | -
(3R)-3-Hydroxyacyl-CoA:NADP+ oxidoreductase | NADPH + H+ + 3-Oxotetradecanoyl-CoA <-> NADP + (R)-3-hydroxytetradecanoyl-coa | cytosol | 1.1.1.36 | - | -
Poly-(3-hydroxyalkanoate) depolymerase | CoA + C14:0-Medium-chain length Polyhydroxyalkanoate. <-> Medium-chain length Polyhydroxyalkanoate growing. + (R)-3-hydroxytetradecanoyl-coa | cytosol | - | - | -
Poly-(3-hydroxyalkanoate) depolymerase | CoA + C10:0-Medium-chain length Polyhydroxyalkanoate. <-> Medium-chain length Polyhydroxyalkanoate growing. + (R)-Hydroxydecanoyl-CoA | cytosol | - | - | -
Poly-(3-hydroxyalkanoate) depolymerase | CoA + C12:0-Medium-chain length Polyhydroxyalkanoate. <-> Medium-chain length Polyhydroxyalkanoate growing. + (R)-3-Hydroxydodecanoyl-CoA | cytosol | - | - | -
Poly-(3-hydroxyalkanoate) depolymerase | CoA + C12:1-Medium-chain length Polyhydroxyalkanoate. <-> Medium-chain length Polyhydroxyalkanoate growing. + (R)-Hydroxydodecanoyl-5-en-CoA | cytosol | - | - | -
Poly-(3-hydroxyalkanoate) depolymerase | CoA + C14:1-Medium-chain length Polyhydroxyalkanoate. <-> Medium-chain length Polyhydroxyalkanoate growing. + (R)-3-hydroxy-cis-myristol-7-eoyl-CoA | cytosol | - | - | -
Poly-(3-hydroxyalkanoate) depolymerase | CoA + C6:0-Medium-chain length Polyhydroxyalkanoate <-> Medium-chain length Polyhydroxyalkanoate growing. + (R)-Hydroxyhexanoyl-CoA | cytosol | - | - | -
Poly-(3-hydroxyalkanoate) depolymerase | CoA + C8:0-Medium-chain length Polyhydroxyalkanoate. <-> Medium-chain length Polyhydroxyalkanoate growing. + (R)-Hydroxyoctanoyl-CoA | cytosol | - | - | -
(3R)-3-Hydroxyacyl-CoA:NADP+ oxidoreductase | NADPH + H+ + 3-Oxooctanoyl-CoA <-> NADP + (R)-Hydroxyoctanoyl-CoA | cytosol | 1.1.1.36 | - | -
(3R)-3-Hydroxyacyl-CoA:NADP+ oxidoreductase | NADPH + H+ + 3-Oxohexanoyl-CoA <-> NADP + (R)-Hydroxyhexanoyl-CoA | cytosol | 1.1.1.36 | - | -
(R)-Hydroxyacyl-CoA:NADP oxidoreductase | NADPH + H+ + 3-Oxododecanoyl-CoA <-> NADP + (R)-3-Hydroxydodecanoyl-CoA | cytosol | 1.1.1.36 | - | -
(3R)-3-Hydroxyacyl-CoA:NADP+ oxidoreductase | NADPH + H+ + 3-Oxodecanoyl-CoA <-> NADP + (R)-Hydroxydecanoyl-CoA | cytosol | 1.1.1.36 | - | -
RXN-11668 | H2O + 3-Oxotetradecanoyl-CoA -> CoA + H+ + 3-oxo-myristate | cytosol | 3.1.2.- | - | -
rxn40543_c | Carnitine + Lauroyl-CoA <-> CoA + (-)-Lauroylcarnitine | cytosol | 2.3.1.21 | - | -
rxn42941_c | H2O + 2 Lauroyl-CoA -> 2 CoA + H+ + (2R)-2-decyl-3-oxotetradecanoate | cytosol | - | - | -
rxn40671_c | NADP + (2R,3S)-2-decyl-3-hydroxytetradecanoate <-> NADPH + H+ + (2R)-2-decyl-3-oxotetradecanoate | cytosol | 1.1.1.412 | - | -
fatty-acyl-ACP hydrolase | H2O + Octadecynoyl-ACP <-> ACP + octadecadienoate (n-C18:2) | cytosol | - | - | -
1-hexadecanoyl-sn-glycerol-3-phosphate-O-acyltransferase | H+ + 1-hexadecanoyl-sn-glycerol 3-phosphate + 10methyl stearyoyl-ACP <-> ACP + 1-2-sn-glycerol-3-phosphate-C16-C19 | cytosol | - | - | -
1-hexadecanoyl-sn-glycerol-3-phosphate-O-acyltransferase | H+ + 1-Acyl-sn-glycerol 3-phosphate (branched C19:0) + 10methyl stearyoyl-ACP <-> ACP + 1-2-sn-glycerol-3-phosphate-C19-C19 | cytosol | - | - | -
Cis-double-bond-1-for-alpha-meroacid | NADPH + H+ + Malonyl-acyl-carrierprotein- + docosanoyl-ACP <-> H2O + NADP + CO2 + ACP + cis-21-tetracosanoyl-ACP | cytosol | - | - | -
Cis-double-bond-2-for-alpha-meroacid | NADPH + H+ + Malonyl-acyl-carrierprotein- + cis-21-C38oyl-ACP <-> H2O + NADP + CO2 + ACP + cis-21-cis-37--C38oyl-ACP | cytosol | - | - | -
Cis-double-bond-2-for-keto-meroacid-1 | NADPH + H+ + Malonyl-acyl-carrierprotein- + cis-19-C40oyl-ACP <-> H2O + NADP + CO2 + ACP + cis-19-cis-39-C42oyl-ACP | cytosol | - | - | -
Cis-double-bond-2-for-keto-meroacid-2 | NADPH + H+ + Malonyl-acyl-carrierprotein- + cis-19-C42oyl-ACP <-> H2O + NADP + CO2 + ACP + cis-19-cis-41-C44oyl-ACP | cytosol | - | - | -
Cis-double-bond-2-for-methoxy-meroacid-1 | NADPH + H+ + Malonyl-acyl-carrierprotein- + cis-C38oyl-ACP <-> H2O + NADP + CO2 + ACP + cis-19-cis-37-C38oyl-ACP | cytosol | - | - | -
Elongation-1-for-alpha-meroacid | NADH + NADPH + 2 H+ + Malonyl-acyl-carrierprotein- + eicosanoyl-ACP <-> H2O + NAD + NADP + CO2 + ACP + docosanoyl-ACP | cytosol | - | - | -
Elongation-1-for-keto-meroacid-1 | 9 NADH + 9 NADPH + 18 H+ + 9 Malonyl-acyl-carrierprotein- + cis-19-docosanoyl-ACP <-> 9 H2O + 9 NAD + 9 NADP + 9 CO2 + 9 ACP + cis-19-C40oyl-ACP | cytosol | - | - | -
Elongation-1-for-keto-meroacid-2 | 10 NADH + 10 NADPH + 20 H+ + 10 Malonyl-acyl-carrierprotein- + cis-19-docosanoyl-ACP <-> 10 H2O + 10 NAD + 10 NADP + 10 CO2 + 10 ACP + cis-19-C42oyl-ACP | cytosol | - | - | -
Elongation-1-for-methoxy-meroacid-1 | 8 NADH + 8 NADPH + 16 H+ + 8 Malonyl-acyl-carrierprotein- + cis-19-docosanoyl-ACP <-> 8 H2O + 8 NAD + 8 NADP + 8 CO2 + 8 ACP + cis-C38oyl-ACP | cytosol | - | - | -
Elongation-2-for-alpha-meroacid | 7 NADH + 7 NADPH + 14 H+ + 7 Malonyl-acyl-carrierprotein- + cis-21-tetracosanoyl-ACP <-> 7 H2O + 7 NAD + 7 NADP + 7 CO2 + 7 ACP + cis-21-C38oyl-ACP | cytosol | - | - | -
Elongation-2-for-keto-meroacid-1 | 7 NADH + 7 NADPH + 14 H+ + 7 Malonyl-acyl-carrierprotein- + cis-19-cis-39-C42oyl-ACP <-> 7 H2O + 7 NAD + 7 NADP + 7 CO2 + 7 ACP + cis-19-cis-39-C56oyl-ACP | cytosol | - | - | -
Elongation-2-for-keto-meroacid-2 | 6 NADH + 6 NADPH + 12 H+ + 6 Malonyl-acyl-carrierprotein- + cis-19-cis-41-C44oyl-ACP <-> 6 H2O + 6 NAD + 6 NADP + 6 CO2 + 6 ACP + cis-19-cis-41-C56oyl-ACP | cytosol | - | - | -
Elongation-2-for-methoxy-meroacid-1 | 8 NADH + 8 NADPH + 16 H+ + 8 Malonyl-acyl-carrierprotein- + cis-19-cis-37-C38oyl-ACP <-> 8 H2O + 8 NAD + 8 NADP + 8 CO2 + 8 ACP + cis-19-cis-37-C56oyl-ACP | cytosol | - | - | -
Elongation-3-for-alpha-meroacid | 6 NADH + 6 NADPH + 12 H+ + 6 Malonyl-acyl-carrierprotein- + cis-21-cis-37--C38oyl-ACP <-> 6 H2O + 6 NAD + 6 NADP + 6 CO2 + 6 ACP + cis-21-cis-37--C52oyl-ACP | cytosol | - | - | -
Elongation-3-for-keto-meroacid-1 | 8 NADH + 8 NADPH + 16 H+ + 8 Malonyl-acyl-carrierprotein- + cis-19-cis-39-C42oyl-ACP <-> 8 H2O + 8 NAD + 8 NADP + 8 CO2 + 8 ACP + cis-19-cis-39-C58oyl-ACP | cytosol | - | - | -
Elongation-3-for-methoxy-meroacid-1 | 9 NADH + 9 NADPH + 18 H+ + 9 Malonyl-acyl-carrierprotein- + cis-19-cis-37-C38oyl-ACP <-> 9 H2O + 9 NAD + 9 NADP + 9 CO2 + 9 ACP + cis-19-cis-37-C58oyl-ACP | cytosol | - | - | -
Fatty-Acid-Ligase-AMP--mycolic-acid | AMP + 2 H+ + alpha-meroacyl-1-ACP-2-cyclopropane-rings <-> ACP + alpha-meroacyl-1-AMP | cytosol | - | - | -
Fatty-Acid-Ligase-AMP--mycolic-acid | AMP + 2 H+ + cis-39-C58oyl-ACP <-> ACP + cis-39-C58oyl-AMP | cytosol | - | - | -
Fatty-Acid-Ligase-AMP--mycolic-acid | AMP + 2 H+ + alpha-meroacyl-3-ACP-2-cyclopropane-rings <-> ACP + alpha-meroacyl-3-AMP | cytosol | - | - | -
Fatty-Acid-Ligase-AMP--mycolic-acid | AMP + 2 H+ + cis-cyclopropane-methoxy-meroacid-1-ACP <-> ACP + cis-cyclopropane-methoxy-meroacid-1-AMP | cytosol | - | - | -
Fatty-Acid-Ligase-AMP--mycolic-acid | AMP + 2 H+ + trans-cyclopropane-methoxy-meroacid-1-ACP <-> ACP + trans-cyclopropane-methoxy-meroacid-1-AMP | cytosol | - | - | -
Fatty-Acid-Ligase-AMP--mycolic-acid | AMP + 2 H+ + keto-meroacid-3-ACP <-> ACP + keto-meroacid-3-AMP | cytosol | - | - | -
Fatty-Acid-Ligase-AMP--mycolic-acid | AMP + 2 H+ + cis-cyclopropane-keto-meroacid-1-ACP <-> ACP + cis-cyclopropane-keto-meroacid-1-AMP | cytosol | - | - | -
Fatty-Acid-Ligase-AMP--mycolic-acid | AMP + 2 H+ + trans-cyclopropane-keto-meroacid-1-ACP <-> ACP + trans-cyclopropane-keto-meroacid-1-AMP | cytosol | - | - | -
Fatty-Acid-Ligase-AMP--mycolic-acid | AMP + 2 H+ + keto-meroacid-2-ACP <-> ACP + keto-meroacid-2-AMP | cytosol | - | - | -
Fatty-Acid-Ligase-AMP--mycolic-acid | AMP + 2 H+ + methoxy-meroacyl-ACP-2 <-> ACP + methoxy-meroacyl-AMP-2 | cytosol | - | - | -
b-ketoacyl synthetase (Iso-C13:0) | 6 NADPH + 6 H+ + 3 Malonyl-acyl-carrierprotein- + Iso-C7:0 ACP <-> 3 H2O + 6 NADP + 3 CO2 + 3 ACP + Iso-C13:0 ACP | cytosol | 2.3.1.41 | - | -
b-ketoacyl synthetase (Iso-C14:0) | 8 NADPH + 8 H+ + 4 Malonyl-acyl-carrierprotein- + Iso-C6:0 ACP <-> 4 H2O + 8 NADP + 4 CO2 + 4 ACP + Iso-C14:0 ACP | cytosol | 2.3.1.41 | - | -
b-ketoacyl synthetase (Iso-C15:0) | 8 NADPH + 8 H+ + 4 Malonyl-acyl-carrierprotein- + Iso-C7:0 ACP <-> 4 H2O + 8 NADP + 4 CO2 + 4 ACP + iso-C15:0 ACP | cytosol | 2.3.1.41 | - | -
b-ketoacyl synthetase (C15:0) | 10 NADPH + 10 H+ + 5 Malonyl-acyl-carrierprotein- + Fatty Acid (n-C5:0 ACP) <-> 5 H2O + 10 NADP + 5 CO2 + 5 ACP + pentadecanoyl-ACP (n-C15:0ACP) | cytosol | 2.3.1.41 | - | -
b-ketoacyl synthetase (Iso-C16:0) | 10 NADPH + 10 H+ + 5 Malonyl-acyl-carrierprotein- + Iso-C6:0 ACP <-> 5 H2O + 10 NADP + 5 CO2 + 5 ACP + Iso-C16:0 ACP | cytosol | 2.3.1.41 | - | -
b-ketoacyl synthetase (Iso-C17:0) | 10 NADPH + 10 H+ + 5 Malonyl-acyl-carrierprotein- + Iso-C7:0 ACP <-> 5 H2O + 10 NADP + 5 CO2 + 5 ACP + Iso-C17:0 ACP | cytosol | 2.3.1.41 | - | -
b-ketoacyl synthetase (C17:0) | 12 NADPH + 12 H+ + 6 Malonyl-acyl-carrierprotein- + Fatty Acid (n-C5:0 ACP) <-> 6 H2O + 12 NADP + 6 CO2 + 6 ACP + heptadecanoyl-ACP (n-C17:0ACP) | cytosol | 2.3.1.41 | - | -
Endotoxin Synthesis (lauroyl transferase) | Dodecanoyl-ACP + Kdo8N-lipid IV(A) <-> ACP + Kdo8N-lipid IV(A) with laurate | cytosol | - | - | -
alginate o-acetyltransferase | Acetyl-ACP + Epimerized Alginate Dimer <-> ACP + Acetylated Alginate | cytosol | - | - | -
HHQ synthesis | H+ + Anthranilate + 3-oxodecanoyl-acp <-> H2O + CO2 + ACP + 2-heptyl-4-quinolone | cytosol | - | - | -
Pseudomonas lipid A reaction 2 | 2 Dodecanoyl-ACP + Pseudomonas aeruginosa Lipid A precursor <-> 2 ACP + Pseudomonas aeruginosa Lipid A | cytosol | - | - | -
Pseudomonas UDP-3-O-(acyl)glucosamine acyltransferase | D-3-Hydroxydodecanoyl-[acp] + UDP-3-O-(3OH-C10:0)-D-glucosamine <-> ACP + UDP-2-NH-(3OH-C12:0),3-O-(3OH-C10:0)glucosamine | cytosol | - | - | -
acyl-[acyl-carrier-protein]-UDP-N-acetylglucosamine O-acyltransferase | UDP-N-acetylglucosamine + (R)-3-Hydroxydecanoyl-[acyl-carrier protein] <-> ACP + UDP-3-O-(3OH-C10:0)-N-acetylglucosamine | cytosol | - | - | -
rhamnosyltransferase chain A | CoA + (R)-3-Hydroxydecanoyl-[acyl-carrier protein] <-> (S)-Hydroxydecanoyl-CoA + ACP | cytosol | - | - | -
poly(3-hydroxyalkanoic acid) synthase | 2 (S)-Hydroxydecanoyl-CoA <-> CoA + beta-hydroxydecanoyl-beta-hydroxydecanoyl-S-CoA | cytosol | - | - | -